One subsystem of NL_bin_18_pep (JianfengLiu1/Biohydrogen_GEMs_iMeta), a genome-scale metabolic model of an organism or community that the file does not name: 7 reactions and 4 genes.
The model file names no subsystems; reactions are grouped by the subsystem or pathway that their identifiers have in BiGG, VMH, KEGG or MetaCyc, so a group may be only a fragment of its pathway.

reaction | equation | compartment | EC | gene rule | PMID
Imidazole glycerol 3 phosphate synthase | L-Glutamine + 5-[(5-phospho-1-deoxyribulos-1-ylamino)methylideneamino]-1-(5-phosphoribosyl)imidazole-4-carboxamide → 5-Amino-1-(5-Phospho-D-ribosyl)imidazole-4-carboxamide + D-erythro-1-(Imidazol-4-yl)glycerol 3-phosphate + L-Glutamate + H+ | cytosol | 2.4.2.-, 4.1.3.- | NL_bin_18_GM000072 | -
Histidinol phosphate transaminase | L-Glutamate + 3-(Imidazol-4-yl)-2-oxopropyl phosphate ⇌ 2-Oxoglutarate + L-Histidinol phosphate | cytosol | 2.6.1.9 | NL_bin_18_GM000072 | -
Ornithine transacetylase | N2-Acetyl-L-ornithine + L-Glutamate ⇌ N-Acetyl-L-glutamate + L Ornithine | cytosol | 2.3.1.35 | NL_bin_18_GM000483 | -
Ornithine carbamoyltransferase | Carbamoyl phosphate + L Ornithine ⇌ L-Citrulline + H+ + Phosphate | cytosol | 2.1.3.3 | NL_bin_18_GM000486 | -
L amino acid ligase  L glycine L glycine | ATP + 2 Glycine → ADP + Glycylglycine + H+ + Phosphate | cytosol | - | - | -
L methionine S oxide reductase  trdrd | L Methionine S oxide + Reduced thioredoxin → H2O + L-Methionine + Oxidized thioredoxin | cytosol | 1.8.4.13, 1.8.4.14 | NL_bin_18_GM001350 | -
Phosphoribosyl AMP cyclohydrolase | H2O + 1-(5-Phosphoribosyl)-AMP → 1-(5-Phosphoribosyl)-5-[(5-phosphoribosylamino)methylideneamino]imidazole-4-carboxamide | cytosol | 3.5.4.19 | - | -

Subsystem: Amino acids and related molecules